AGORA 1.03 Bacillus thermoamylovorans: Purine catabolism
Organism: Bacillus thermoamylovorans
8 reactions and 9 genes.

1. 5aizc decarboxylase
   5-amino-1-(5-phospho-D-ribosyl)imidazole-4-carboxylate + H+ → 5-amino-1-(5-phospho-D-ribosyl)imidazole + CO2  (cytosol)
   Genes: (g.239847.CDS.228 and g.239847.CDS.67) or g.239847.CDS.228 or g.239847.CDS.67

2. 5-Nucleotidase (IMP), EC 3.1.3.5, 3.1.3.99
   H2O + IMP → Inosine + phosphate  (cytosol)
   Genes: g.239847.CDS.3083 or g.239847.CDS.3591

3. Purine-Nucleoside Phosphorylase (Inosine), EC 2.4.2.1, 2.4.2.15
   Inosine + phosphate ⇌ Hypoxanthine + alpha-D-Ribose 1-phosphate  (cytosol)
   Genes: g.239847.CDS.925 or g.239847.CDS.2609 or g.239847.CDS.341

4. Purine-Nucleoside Phosphorylase (Deoxyinosine), EC 2.4.2.1, 2.4.2.4
   Deoxyinosine + phosphate ⇌ 2-Deoxy-D-ribose 1-phosphate + Hypoxanthine  (cytosol)
   Genes: g.239847.CDS.925 or g.239847.CDS.341 or g.239847.CDS.2609

5. Purine-Nucleoside Phosphorylase (Deoxyadenosine), EC 2.4.2.1
   2-deoxyadenosine + phosphate ⇌ 2-Deoxy-D-ribose 1-phosphate + Adenine  (cytosol)
   Genes: g.239847.CDS.925 or g.239847.CDS.2609 or g.239847.CDS.341

6. Purine-Nucleoside Phosphorylase (Deoxyguanosine), EC 2.4.2.1, 2.4.2.4
   Deoxyguanosine + phosphate ⇌ 2-Deoxy-D-ribose 1-phosphate + Guanine  (cytosol)
   Genes: g.239847.CDS.925 or g.239847.CDS.2609 or g.239847.CDS.341

7. Purine-Nucleoside Phosphorylase (Guanosine), EC 2.4.2.1, 2.4.2.15
   Guanosine + phosphate ⇌ Guanine + alpha-D-Ribose 1-phosphate  (cytosol)
   Genes: g.239847.CDS.2609 or g.239847.CDS.341 or g.239847.CDS.925

8. xanthine phosphoribosyltransferase, EC 2.4.2.22, 2.4.2.8
   5-Phospho-alpha-D-ribose 1-diphosphate + Xanthine → Diphosphate + Xanthosine 5-phosphate  (cytosol)
   Genes: g.239847.CDS.743 or g.239847.CDS.2751